One subsystem of I48 (AGStecher/OMM12-Resource), a genome-scale metabolic model of Bacteroides caecimuris: 3 reactions.

- H+ + H2O + Cytidine → NH3 + Uridine in the cytosol. Cytidine aminohydrolase (EC 3.5.4.5, 3.5.4.14), no gene assigned.
- H+ + H2O + Deoxycytidine → NH3 + Deoxyuridine in the cytosol. Deoxycytidine aminohydrolase (EC 3.5.4.5, 3.5.4.14), no gene assigned.
- H+ + H2O + 5'-Deoxy-5-fluorocytidine → NH3 + Doxifluridine in the cytosol. 5'-deoxy-5-fluorocytidine aminohydrolase (EC 3.5.4.5, 3.5.4.14), no gene assigned.

Subsystem: pyrimidine ribonucleosides degradation